A KEGG organism pathway
Organism: Aeromonas oralensis (Prokaryotes > Bacteria > other Gammaproteobacteria > Aeromonas)
Projected from a reference pathway through KEGG orthologs, so not all of it need apply to this organism.
Only part of this genome's gene assignments is listed here.

[Reaction sequence 1 (genes listed for only part of it)]
(1) L-Glutamate => L-Glutamyl-tRNA(Glu). tRNA(Glu) + L-Glutamate + ATP <=> L-Glutamyl-tRNA(Glu) + Diphosphate + AMP (R05578, EC 6.1.1.17). Catalysed by glutamyl-tRNA synthetase: gltX (ACPDZI_17685).
(2) L-Glutamyl-tRNA(Glu) => (S)-4-Amino-5-oxopentanoate. L-Glutamyl-tRNA(Glu) + NADPH + H+ <=> (S)-4-Amino-5-oxopentanoate + tRNA(Glu) + NADP+ (R04109, EC 1.2.1.70). Catalysed by glutamyl-tRNA reductase: hemA (ACPDZI_16160).
(3) (S)-4-Amino-5-oxopentanoate => 5-Aminolevulinate. Reaction R02272.
(4) 5-Aminolevulinate => Porphobilinogen. 2 5-Aminolevulinate <=> Porphobilinogen + 2 H2O (R00036, EC 4.2.1.24). Catalysed by porphobilinogen synthase: hemB (ACPDZI_22890).
(5) Porphobilinogen => Hydroxymethylbilane. 4 Porphobilinogen + H2O <=> Hydroxymethylbilane + 4 Ammonia (R00084, EC 2.5.1.61). Catalysed by hydroxymethylbilane synthase: hemC (ACPDZI_01715).
(6) Hydroxymethylbilane => Uroporphyrinogen III. Reaction R03165.
(7) Uroporphyrinogen III => Coproporphyrinogen III. Uroporphyrinogen III <=> Coproporphyrinogen III + 4 CO2 (R03197, EC 4.1.1.37). Catalysed by uroporphyrinogen decarboxylase: hemE (ACPDZI_03645).
(8) Coproporphyrinogen III => Protoporphyrinogen IX. Coproporphyrinogen III + Oxygen <=> Protoporphyrinogen IX + 2 CO2 + 2 H2O (R03220, EC 1.3.3.3). Catalysed by coproporphyrinogen III oxidase: hemF (ACPDZI_00625). Alternatively: Coproporphyrinogen III + 2 S-Adenosyl-L-methionine <=> Protoporphyrinogen IX + 2 CO2 + 2 L-Methionine + 2 5'-Deoxyadenosine (R06895, EC 1.3.98.3). Catalysed by oxygen-independent coproporphyrinogen III oxidase: hemN (ACPDZI_00660).
(9) Protoporphyrinogen IX => Protoporphyrin. Protoporphyrinogen IX + 3 Quinone <=> Protoporphyrin + 3 Hydroquinone (R09489, EC 1.3.5.3). Catalysed by menaquinone-dependent protoporphyrinogen oxidase: hemG (ACPDZI_23200).
(10) Protoporphyrin => Heme. Protoporphyrin + Fe2+ <=> Heme + 2 H+ (R00310, EC 4.98.1.1). Catalysed by protoporphyrin/coproporphyrin ferrochelatase: hemH (ACPDZI_12545).

[Reaction sequence 2]
(1) UMP <=> UDP. ATP + UMP <=> ADP + UDP (R00158, EC 2.7.4.22). Catalysed by uridylate kinase: pyrH (ACPDZI_05635).
(2) UDP <=> UTP. ATP + UDP <=> ADP + UTP (R00156, EC 2.7.4.6). Catalysed by nucleoside-diphosphate kinase: ndk (ACPDZI_08795).
(3) UTP => CTP. ATP + UTP + Ammonia <=> ADP + Orthophosphate + CTP (R00571, EC 6.3.4.2). Catalysed by CTP synthase: pyrG (ACPDZI_03875). Alternatively: ATP + UTP + L-Glutamine + H2O <=> ADP + Orthophosphate + CTP + L-Glutamate (R00573, EC 6.3.4.2). Catalysed by CTP synthase: pyrG.
(4) CTP <=> CDP. ATP + CDP <=> ADP + CTP (R00570, EC 2.7.4.6). Catalysed by nucleoside-diphosphate kinase: ndk.

[Reaction sequence 3]
(1) Pimeloyl-[acyl-carrier protein] => 8-Amino-7-oxononanoate. Pimeloyl-[acyl-carrier protein] + L-Alanine <=> 8-Amino-7-oxononanoate + Acyl-carrier protein + CO2 (R10124, EC 2.3.1.47). Catalysed by 8-amino-7-oxononanoate synthase: bioF (ACPDZI_07170).
(2) New starting compound: Pimeloyl-CoA => 8-Amino-7-oxononanoate. Pimeloyl-CoA + L-Alanine <=> 8-Amino-7-oxononanoate + CoA + CO2 (R03210, EC 2.3.1.47). Catalysed by 8-amino-7-oxononanoate synthase: bioF.
(3) 8-Amino-7-oxononanoate => 7,8-Diaminononanoate. S-Adenosyl-L-methionine + 8-Amino-7-oxononanoate <=> S-Adenosyl-4-methylthio-2-oxobutanoate + 7,8-Diaminononanoate (R03231, EC 2.6.1.62). Catalysed by adenosylmethionine---8-amino-7-oxononanoate aminotransferase: bioA (ACPDZI_07160).
(4) 7,8-Diaminononanoate => Dethiobiotin. ATP + 7,8-Diaminononanoate + CO2 <=> ADP + Orthophosphate + Dethiobiotin (R03182, EC 6.3.3.3). Catalysed by dethiobiotin synthetase: bioD (ACPDZI_07180).
(5) Dethiobiotin => Biotin. Dethiobiotin + Sulfur donor + 2 S-Adenosyl-L-methionine + 2 e- + 2 H+ <=> Biotin + 2 L-Methionine + 2 5'-Deoxyadenosine (R01078, EC 2.8.1.6). Catalysed by biotin synthase: bioB (ACPDZI_07165).

[Reaction sequence 4 (genes listed for only part of it)]
(1) IMP => N6-(1,2-Dicarboxyethyl)-AMP. Reaction R01135.
(2) N6-(1,2-Dicarboxyethyl)-AMP => AMP. N6-(1,2-Dicarboxyethyl)-AMP <=> Fumarate + AMP (R01083, EC 4.3.2.2). Catalysed by adenylosuccinate lyase: purB (ACPDZI_06830).
(3) AMP => ADP. Reaction R00127 or R00333.
(4) ADP => ATP. ATP + NDP <=> ADP + Nucleoside triphosphate (R00331, EC 2.7.4.6). Catalysed by nucleoside-diphosphate kinase: ndk.

[Reaction sequence 5]
(1) L-Glutamate => gamma-L-Glutamyl-L-cysteine. ATP + L-Glutamate + L-Cysteine <=> ADP + Orthophosphate + gamma-L-Glutamyl-L-cysteine (R00894, EC 6.3.2.2). Catalysed by glutamate---cysteine ligase: gshA (ACPDZI_03295).
(2) gamma-L-Glutamyl-L-cysteine => Glutathione. ATP + gamma-L-Glutamyl-L-cysteine + Glycine <=> ADP + Orthophosphate + Glutathione (R00497, EC 6.3.2.3). Catalysed by glutathione synthase: gshB (ACPDZI_16050).

[Reaction sequence 6 (genes listed for only part of it)]
(1) Malonyl-[acyl-carrier protein] => Malonyl-[acp] methyl ester. S-Adenosyl-L-methionine + Malonyl-[acyl-carrier protein] <=> S-Adenosyl-L-homocysteine + Malonyl-[acp] methyl ester (R09543, EC 2.1.1.197). Catalysed by malonyl-CoA O-methyltransferase: bioC (ACPDZI_07175).
(2) Malonyl-[acp] methyl ester => 3-Ketoglutaryl-[acp] methyl ester. Malonyl-[acp] methyl ester + Malonyl-[acyl-carrier protein] <=> 3-Ketoglutaryl-[acp] methyl ester + CO2 + Acyl-carrier protein (R10115, EC 2.3.1.41). Catalysed by 3-oxoacyl-[acyl-carrier-protein] synthase I: fabB (ACPDZI_09680).
(3) 3-Ketoglutaryl-[acp] methyl ester => 3-Hydroxyglutaryl-[acp] methyl ester. 3-Ketoglutaryl-[acp] methyl ester + NADPH + H+ <=> 3-Hydroxyglutaryl-[acp] methyl ester + NADP+ (R10116, EC 1.1.1.100). Catalysed by 3-oxoacyl-[acyl-carrier protein] reductase: fabG (ACPDZI_10980).
(4) 3-Hydroxyglutaryl-[acp] methyl ester => Enoylglutaryl-[acp] methyl ester. Reaction R10117.
(5) Enoylglutaryl-[acp] methyl ester => Glutaryl-[acp] methyl ester. Reaction R10118.
(6) Glutaryl-[acp] methyl ester => 3-Ketopimeloyl-[acp] methyl ester. Glutaryl-[acp] methyl ester + Malonyl-[acyl-carrier protein] <=> 3-Ketopimeloyl-[acp] methyl ester + CO2 + Acyl-carrier protein (R10119, EC 2.3.1.41). Catalysed by 3-oxoacyl-[acyl-carrier-protein] synthase I: fabB.
(7) 3-Ketopimeloyl-[acp] methyl ester => 3-Hydroxypimeloyl-[acp] methyl ester. 3-Ketopimeloyl-[acp] methyl ester + NADPH + H+ <=> 3-Hydroxypimeloyl-[acp] methyl ester + NADP+ (R10120, EC 1.1.1.100). Catalysed by 3-oxoacyl-[acyl-carrier protein] reductase: fabG.
(8) 3-Hydroxypimeloyl-[acp] methyl ester => Enoylpimeloyl-[acp] methyl ester. Reaction R10121.
(9) Enoylpimeloyl-[acp] methyl ester => Pimeloyl-[acyl-carrier protein] methyl ester. Reaction R10122.
(10) Pimeloyl-[acyl-carrier protein] methyl ester => Pimeloyl-[acyl-carrier protein]. Pimeloyl-[acyl-carrier protein] methyl ester + H2O <=> Pimeloyl-[acyl-carrier protein] + Methanol (R09725, EC 3.1.1.85). Catalysed by pimeloyl-[acyl-carrier protein] methyl ester esterase: bioH (ACPDZI_00800).

[Reaction sequence 7 (genes listed for only part of it)]
(1) GTP => 2,5-Diamino-6-(5-phospho-D-ribosylamino)pyrimidin-4(3H)-one. GTP + 4 H2O <=> Formate + 2,5-Diamino-6-(5-phospho-D-ribosylamino)pyrimidin-4(3H)-one + 2 Orthophosphate (R00425, EC 3.5.4.25). Catalysed by GTP cyclohydrolase II: ribA (ACPDZI_09060); 3,4-dihydroxy 2-butanone 4-phosphate synthase / GTP cyclohydrolase II: ribBA (ACPDZI_17100).
(2) 2,5-Diamino-6-(5-phospho-D-ribosylamino)pyrimidin-4(3H)-one => Dihydroneopterin phosphate. Reaction R11072.
(3) Dihydroneopterin phosphate => 7,8-Dihydroneopterin. Reaction R04621.
(4) 7,8-Dihydroneopterin => 6-(Hydroxymethyl)-7,8-dihydropterin. 7,8-Dihydroneopterin <=> Glycolaldehyde + 6-(Hydroxymethyl)-7,8-dihydropterin (R03504, EC 4.1.2.25). Catalysed by 7,8-dihydroneopterin aldolase/epimerase/oxygenase: folB (ACPDZI_19835).
(5) 6-(Hydroxymethyl)-7,8-dihydropterin => 6-Hydroxymethyl-7,8-dihydropterin diphosphate. ATP + 6-(Hydroxymethyl)-7,8-dihydropterin <=> AMP + 6-Hydroxymethyl-7,8-dihydropterin diphosphate (R03503, EC 2.7.6.3). Catalysed by 2-amino-4-hydroxy-6-hydroxymethyldihydropteridine diphosphokinase: folK (ACPDZI_18250), folK (ACPDZI_19840), folK (ACPDZI_21165).
(6) From the product of step 4: 6-(Hydroxymethyl)-7,8-dihydropterin => Dihydropteroate. 6-(Hydroxymethyl)-7,8-dihydropterin + 4-Aminobenzoate <=> Dihydropteroate + H2O (R03066, EC 2.5.1.15). Catalysed by dihydropteroate synthase: folP (ACPDZI_16995).
(7) From the product of step 5: 6-Hydroxymethyl-7,8-dihydropterin diphosphate => Dihydropteroate. 6-Hydroxymethyl-7,8-dihydropterin diphosphate + 4-Aminobenzoate <=> Diphosphate + Dihydropteroate (R03067, EC 2.5.1.15). Catalysed by dihydropteroate synthase: folP.
(8) Dihydropteroate => Dihydrofolate. Reaction R02237.
(9) Dihydrofolate <=> Tetrahydrofolate. Tetrahydrofolate + NAD+ <=> Dihydrofolate + NADH + H+ (R00936, EC 1.5.1.3). Catalysed by dihydrofolate reductase: folA (ACPDZI_17355). Alternatively: Tetrahydrofolate + NADP+ <=> Dihydrofolate + NADPH + H+ (R00939, EC 1.5.1.3). Catalysed by dihydrofolate reductase: folA.

[Reaction sequence 8 (genes listed for only part of it)]
(1) Sulfur-carrier protein => Adenylyl-[sulfur-carrier protein]. Reaction R07459.
(2) Adenylyl-[sulfur-carrier protein] => Thiocarboxy-[sulfur-carrier protein]. [Enzyme]-S-sulfanylcysteine + Adenylyl-[sulfur-carrier protein] + Reduced acceptor <=> AMP + Thiocarboxy-[sulfur-carrier protein] + [Enzyme]-cysteine + Acceptor (R07461, EC 2.8.1.4). Catalysed by tRNA uracil 4-sulfurtransferase: thiI (ACPDZI_08450).
(3) New starting compound: L-Tyrosine => Iminoglycine. Reaction R10246.
(4) 1-Deoxy-D-xylulose 5-phosphate + Iminoglycine + Thiocarboxy-[sulfur-carrier protein] => 2-[(2R,5Z)-2-Carboxy-4-methylthiazol-5(2H)-ylidene]ethyl phosphate. Reaction R10247.
(5) 2-[(2R,5Z)-2-Carboxy-4-methylthiazol-5(2H)-ylidene]ethyl phosphate => 2-(2-Carboxy-4-methylthiazol-5-yl)ethyl phosphate. Reaction R09977.
(6) New starting compound: Aminoimidazole ribotide => 4-Amino-2-methyl-5-(phosphooxymethyl)pyrimidine. Aminoimidazole ribotide + S-Adenosyl-L-methionine <=> 4-Amino-2-methyl-5-(phosphooxymethyl)pyrimidine + 5'-Deoxyadenosine + L-Methionine + Formate + CO (R03472, EC 4.1.99.17). Catalysed by phosphomethylpyrimidine synthase: thiC (ACPDZI_01560).
(7) 4-Amino-2-methyl-5-(phosphooxymethyl)pyrimidine => 4-Amino-5-hydroxymethyl-2-methylpyrimidine diphosphate. ATP + 4-Amino-2-methyl-5-(phosphooxymethyl)pyrimidine <=> ADP + 4-Amino-5-hydroxymethyl-2-methylpyrimidine diphosphate (R04509, EC 2.7.4.7). Catalysed by hydroxymethylpyrimidine kinase / phosphomethylpyrimidine kinase / thiamine-phosphate diphosphorylase: thiE (ACPDZI_01565).
(8) 4-Amino-5-hydroxymethyl-2-methylpyrimidine diphosphate + 2-(2-Carboxy-4-methylthiazol-5-yl)ethyl phosphate => Thiamin monophosphate. 4-Amino-5-hydroxymethyl-2-methylpyrimidine diphosphate + 2-(2-Carboxy-4-methylthiazol-5-yl)ethyl phosphate <=> Thiamin monophosphate + Diphosphate + CO2 (R10712, EC 2.5.1.3). Catalysed by hydroxymethylpyrimidine kinase / phosphomethylpyrimidine kinase / thiamine-phosphate diphosphorylase: thiE.
(9) Thiamin monophosphate => Thiamin diphosphate. ATP + Thiamin monophosphate <=> ADP + Thiamin diphosphate (R00617, EC 2.7.4.16). Catalysed by thiamine-monophosphate kinase: thiL (ACPDZI_17075).

[Reaction sequence 9 (genes listed for only part of it)]
(1) L-Glutamine => Carbamoyl phosphate. 2 ATP + L-Glutamine + HCO3- + H2O <=> 2 ADP + Orthophosphate + L-Glutamate + Carbamoyl phosphate (R00575, EC 6.3.5.5). Catalysed by carbamoyl-phosphate synthase large subunit: carB (ACPDZI_14050); carbamoyl-phosphate synthase small subunit: carA (ACPDZI_14055).
(2) Carbamoyl phosphate => N-Carbamoyl-L-aspartate. Carbamoyl phosphate + L-Aspartate <=> Orthophosphate + N-Carbamoyl-L-aspartate (R01397, EC 2.1.3.2). Catalysed by aspartate carbamoyltransferase catalytic subunit: pyrB (ACPDZI_21295); aspartate carbamoyltransferase regulatory subunit: pyrI (ACPDZI_21300).
(3) N-Carbamoyl-L-aspartate => (S)-Dihydroorotate. Reaction R01993.
(4) (S)-Dihydroorotate => Orotate. (S)-Dihydroorotate + Quinone <=> Orotate + Hydroquinone (R01868, EC 1.3.5.2). Catalysed by dihydroorotate dehydrogenase: pyrD (ACPDZI_11225).
(5) Orotate + 5-Phospho-alpha-D-ribose 1-diphosphate => Orotidine 5'-phosphate. Orotidine 5'-phosphate + Diphosphate <=> Orotate + 5-Phospho-alpha-D-ribose 1-diphosphate (R01870, EC 2.4.2.10). Catalysed by orotate phosphoribosyltransferase: pyrE (ACPDZI_21970).
(6) Orotidine 5'-phosphate => UMP. Orotidine 5'-phosphate <=> UMP + CO2 (R00965, EC 4.1.1.23). Catalysed by orotidine-5'-phosphate decarboxylase: pyrF (ACPDZI_09090).

[Reaction sequence 10 (genes listed for only part of it)]
(1) D-Erythrose 4-phosphate <=> 4-Phospho-D-erythronate. D-Erythrose 4-phosphate + NAD+ + H2O <=> 4-Phospho-D-erythronate + NADH + H+ (R01825, EC 1.2.1.72). Catalysed by D-erythrose 4-phosphate dehydrogenase: epd (ACPDZI_03660).
(2) 4-Phospho-D-erythronate <=> 2-Oxo-3-hydroxy-4-phosphobutanoate. Reaction R04210.
(3) 2-Oxo-3-hydroxy-4-phosphobutanoate <=> O-Phospho-4-hydroxy-L-threonine. O-Phospho-4-hydroxy-L-threonine + 2-Oxoglutarate <=> 2-Oxo-3-hydroxy-4-phosphobutanoate + L-Glutamate (R05085, EC 2.6.1.52). Catalysed by phosphoserine aminotransferase: serC (ACPDZI_12395).
(4) O-Phospho-4-hydroxy-L-threonine => 2-Amino-3-oxo-4-phosphonooxybutyrate. Reaction R05681.
(5) 2-Amino-3-oxo-4-phosphonooxybutyrate => 3-Amino-2-oxopropyl phosphate. Reaction R07406.
(6) 3-Amino-2-oxopropyl phosphate => Pyridoxine phosphate. 3-Amino-2-oxopropyl phosphate + 1-Deoxy-D-xylulose 5-phosphate <=> Pyridoxine phosphate + Orthophosphate + 2 H2O (R05838, EC 2.6.99.2). Catalysed by pyridoxine 5-phosphate synthase: pdxJ (ACPDZI_03780).
(7) Pyridoxine phosphate => Pyridoxal phosphate. Pyridoxine phosphate + Oxygen <=> Hydrogen peroxide + Pyridoxal phosphate (R00278, EC 1.4.3.5). Catalysed by pyridoxamine 5'-phosphate oxidase: pdxH (ACPDZI_06790).

[Reaction sequence 11 (genes listed for only part of it)]
(1) GTP => (8S)-3',8-Cyclo-7,8-dihydroguanosine 5'-triphosphate. GTP + S-Adenosyl-L-methionine + Reduced acceptor <=> (8S)-3',8-Cyclo-7,8-dihydroguanosine 5'-triphosphate + 5'-Deoxyadenosine + L-Methionine + Acceptor (R09394, EC 4.1.99.22). Catalysed by GTP 3',8-cyclase: moaA (ACPDZI_14495).
(2) (8S)-3',8-Cyclo-7,8-dihydroguanosine 5'-triphosphate => Precursor Z. (8S)-3',8-Cyclo-7,8-dihydroguanosine 5'-triphosphate + H2O <=> Precursor Z + Diphosphate (R11372, EC 4.6.1.17). Catalysed by cyclic pyranopterin monophosphate synthase: moaC (ACPDZI_14450).
(3) Precursor Z => Molybdopterin. Precursor Z + 2 Thiocarboxy-[sulfur-carrier protein] <=> Molybdopterin + 2 Sulfur-carrier protein (R09395, EC 2.8.1.12). Catalysed by molybdopterin synthase catalytic subunit: moaE (ACPDZI_14440).
(4) Molybdopterin => Adenylated molybdopterin. ATP + Molybdopterin <=> Diphosphate + Adenylated molybdopterin (R09726, EC 2.7.7.75). Catalysed by molybdopterin adenylyltransferase: moaB (ACPDZI_14455); molybdopterin adenylyltransferase: mog (ACPDZI_17375).
(5) Adenylated molybdopterin => Molybdoenzyme molybdenum cofactor. Reaction R09735.

[Reaction sequence 12 (genes listed for only part of it)]
(1) L-Aspartate => Iminoaspartate. Reaction R00481 or R07410 or R07407.
(2) Iminoaspartate => Quinolinate. Quinolinate + 2 H2O + Orthophosphate <=> Iminoaspartate + Glycerone phosphate (R04292, EC 2.5.1.72). Catalysed by quinolinate synthase: nadA (ACPDZI_18685).
(3) Quinolinate => Nicotinate D-ribonucleotide. Nicotinate D-ribonucleotide + Diphosphate + CO2 <=> Quinolinate + 5-Phospho-alpha-D-ribose 1-diphosphate (R03348, EC 2.4.2.19). Catalysed by nicotinate-nucleotide pyrophosphorylase (carboxylating): nadC (ACPDZI_19930).
(4) Nicotinate D-ribonucleotide => Deamino-NAD+. ATP + Nicotinate D-ribonucleotide <=> Diphosphate + Deamino-NAD+ (R03005, EC 2.7.7.18). Catalysed by nicotinate-nucleotide adenylyltransferase: nadD (ACPDZI_16675).
(5) Deamino-NAD+ => NAD+. Reaction R00189 or R00257.

[Reaction sequence 13 (genes listed for only part of it)]
(1) Octanoyl-[acp] => [Lipoyl-carrier protein E2]-N6-octanoyl-L-lysine. Reaction R12427.
(2) [Lipoyl-carrier protein E2]-N6-octanoyl-L-lysine => Enzyme N6-(dihydrolipoyl)lysine. [Lipoyl-carrier protein E2]-N6-octanoyl-L-lysine + [Fe-S] cluster scaffold protein carrying a [4Fe-4S]2+ cluster + 2 S-Adenosyl-L-methionine + 2 Reduced [2Fe-2S] ferredoxin + 8 H+ <=> Enzyme N6-(dihydrolipoyl)lysine + [Fe-S] cluster scaffold protein + 2 Hydrogen sulfide + 4 Fe2+ + 2 L-Methionine + 2 5'-Deoxyadenosine + 2 Oxidized [2Fe-2S] ferredoxin (R12423, EC 2.8.1.8). Catalysed by lipoyl synthase: lipA (ACPDZI_16725).
(3) From the substrate of step 1: Octanoyl-[acp] => [Glycine cleavage system H]-N6-octanoyl-L-lysine. Reaction R12428.
(4) [Glycine cleavage system H]-N6-octanoyl-L-lysine => Dihydrolipoylprotein. [Glycine cleavage system H]-N6-octanoyl-L-lysine + [Fe-S] cluster scaffold protein carrying a [4Fe-4S]2+ cluster + 2 S-Adenosyl-L-methionine + 2 Reduced [2Fe-2S] ferredoxin + 8 H+ <=> Dihydrolipoylprotein + [Fe-S] cluster scaffold protein + 2 Hydrogen sulfide + 4 Fe2+ + 2 L-Methionine + 2 5'-Deoxyadenosine + 2 Oxidized [2Fe-2S] ferredoxin (R12424, EC 2.8.1.8). Catalysed by lipoyl synthase: lipA.

[Further reactions]
* Isochorismate => 2-Succinyl-5-enolpyruvyl-6-hydroxy-3-cyclohexene-1-carboxylate. Isochorismate + 2-Oxoglutarate <=> 2-Succinyl-5-enolpyruvyl-6-hydroxy-3-cyclohexene-1-carboxylate + CO2 (R08165, EC 2.2.1.9). Catalysed by 2-succinyl-5-enolpyruvyl-6-hydroxy-3-cyclohexene-1-carboxylate synthase: menD (ACPDZI_02010).
* (1R,6R)-6-Hydroxy-2-succinylcyclohexa-2,4-diene-1-carboxylate => 2-Succinylbenzoate. 2-Succinylbenzoate + H2O <=> (1R,6R)-6-Hydroxy-2-succinylcyclohexa-2,4-diene-1-carboxylate (R04031, EC 4.2.1.113). Catalysed by o-succinylbenzoate synthase: menC (ACPDZI_01995).
* 2-Succinylbenzoyl-CoA => 1,4-Dihydroxy-2-naphthoyl-CoA. 2-Succinylbenzoyl-CoA <=> 1,4-Dihydroxy-2-naphthoyl-CoA + H2O (R07263, EC 4.1.3.36). Catalysed by naphthoate synthase: menB (ACPDZI_02000).
* D-Ribulose 5-phosphate => L-3,4-Dihydroxybutan-2-one 4-phosphate. D-Ribulose 5-phosphate <=> L-3,4-Dihydroxybutan-2-one 4-phosphate + Formate (R07281, EC 4.1.99.12). Catalysed by 3,4-dihydroxy 2-butanone 4-phosphate synthase: ribB (ACPDZI_06295); 3,4-dihydroxy 2-butanone 4-phosphate synthase / GTP cyclohydrolase II: ribBA.
* 5-Amino-6-(1-D-ribitylamino)uracil + L-3,4-Dihydroxybutan-2-one 4-phosphate => 6,7-Dimethyl-8-(D-ribityl)lumazine. 5-Amino-6-(1-D-ribitylamino)uracil + L-3,4-Dihydroxybutan-2-one 4-phosphate <=> 6,7-Dimethyl-8-(D-ribityl)lumazine + 2 H2O + Orthophosphate (R04457, EC 2.5.1.78). Catalysed by 6,7-dimethyl-8-ribityllumazine synthase: ribH (ACPDZI_17085).
* 4-Hydroxybenzoate + all-trans-Polyprenyl diphosphate => 4-Hydroxy-3-polyprenylbenzoate. all-trans-Polyprenyl diphosphate + 4-Hydroxybenzoate <=> 4-Hydroxy-3-polyprenylbenzoate + Diphosphate (R05000, EC 2.5.1.39). Catalysed by 4-hydroxybenzoate polyprenyltransferase: ubiA (ACPDZI_00185).
* 2-Polyprenyl-6-hydroxyphenol => 2-Polyprenyl-6-methoxyphenol. 2-Polyprenyl-6-hydroxyphenol + S-Adenosyl-L-methionine <=> 2-Polyprenyl-6-methoxyphenol + S-Adenosyl-L-homocysteine (R08769, EC 2.1.1.222). Catalysed by 2-polyprenyl-6-hydroxyphenyl methylase / 3-demethylubiquinone-9 3-methyltransferase: ubiG (ACPDZI_11450).
* 2-Polyprenyl-6-methoxyphenol => 2-Methoxy-6-all-trans-polyprenyl-1,4-benzoquinol. 2-Polyprenyl-6-methoxyphenol + Oxygen <=> 2-Methoxy-6-all-trans-polyprenyl-1,4-benzoquinol + H2O (R12658, EC 1.14.13.-). Catalysed by 2-octaprenyl-6-methoxyphenol hydroxylase: ubiH (ACPDZI_08610).
* 3-Demethylubiquinol => Ubiquinol. S-Adenosyl-L-methionine + 3-Demethylubiquinol <=> S-Adenosyl-L-homocysteine + Ubiquinol (R12657, EC 2.1.1.64). Catalysed by 2-polyprenyl-6-hydroxyphenyl methylase / 3-demethylubiquinone-9 3-methyltransferase: ubiG.
* Coproporphyrin III => Fe-coproporphyrin III. Fe-coproporphyrin III + 2 H+ <=> Coproporphyrin III + Fe2+ (R11329, EC 4.99.1.9). Catalysed by protoporphyrin/coproporphyrin ferrochelatase: hemH.
* 2-Polyprenylphenol => 2-Polyprenyl-6-hydroxyphenol. 2-Polyprenylphenol + Prephenate + Acceptor <=> 2-Polyprenyl-6-hydroxyphenol + Phenylpyruvate + CO2 + Reduced acceptor (R13439, EC 1.97.1.15). Catalysed by 2-(all-trans-polyprenyl)phenol 6-hydroxylase (prephenate) UbiU: ubiU (ACPDZI_08730).
* 5-Methoxy-2-methyl-3-(all-trans-polyprenyl)benzene-1,4-diol => 3-Demethylubiquinol. 5-Methoxy-2-methyl-3-(all-trans-polyprenyl)benzene-1,4-diol + Prephenate + Acceptor <=> 3-Demethylubiquinol + Phenylpyruvate + CO2 + Reduced acceptor (R13441, EC 1.97.1.15). Catalysed by 2-(all-trans-polyprenyl)phenol 6-hydroxylase (prephenate) UbiU: ubiU.
* 3-Methyl-2-oxobutanoic acid => 2-Dehydropantoate. 5,10-Methylenetetrahydrofolate + 3-Methyl-2-oxobutanoic acid + H2O <=> Tetrahydrofolate + 2-Dehydropantoate (R01226, EC 2.1.2.11). Catalysed by 3-methyl-2-oxobutanoate hydroxymethyltransferase: panB (ACPDZI_18255).
* Pantetheine 4'-phosphate => Dephospho-CoA. ATP + Pantetheine 4'-phosphate <=> Diphosphate + Dephospho-CoA (R03035, EC 2.7.7.3). Catalysed by pantetheine-phosphate adenylyltransferase: coaD (ACPDZI_00110).
* (R)-Pantoate + beta-Alanine => Pantothenate. ATP + (R)-Pantoate + beta-Alanine <=> AMP + Diphosphate + Pantothenate (R02473, EC 6.3.2.1). Catalysed by pantoate--beta-alanine ligase: panC (ACPDZI_18260).
* Pantothenate => D-4'-Phosphopantothenate. ATP + Pantothenate <=> ADP + D-4'-Phosphopantothenate (R03018, EC 2.7.1.33). Catalysed by type I pantothenate kinase: coaA (ACPDZI_21050).
* 8-Amino-7-(carboxyamino)nonanoate => Dethiobiotin. 8-Amino-7-(carboxyamino)nonanoate + ATP <=> Dethiobiotin + ADP + Orthophosphate (R12934, EC 6.3.3.3). Catalysed by dethiobiotin synthetase: bioD.
* Tetrahydrofolate => 5,10-Methylenetetrahydrofolate. 5,10-Methylenetetrahydrofolate + Glycine + H2O <=> Tetrahydrofolate + L-Serine (R00945, EC 2.1.2.1). Catalysed by glycine hydroxymethyltransferase: glyA (ACPDZI_17130).
* Chorismate => 4-Amino-4-deoxychorismate. Chorismate + L-Glutamine <=> 4-Amino-4-deoxychorismate + L-Glutamate (R01716, EC 2.6.1.85). Catalysed by para-aminobenzoate synthetase component I: pabB (ACPDZI_12030).
* 4-Amino-4-deoxychorismate => 4-Aminobenzoate. 4-Amino-4-deoxychorismate <=> 4-Aminobenzoate + Pyruvate (R05553, EC 4.1.3.38). Catalysed by 4-amino-4-deoxychorismate lyase: pabC (ACPDZI_10995).
* Heme => Heme O. Heme + H2O + trans,trans-Farnesyl diphosphate <=> Heme O + Diphosphate (R07411, EC 2.5.1.141). Catalysed by heme o synthase: cyoE (ACPDZI_15035).
* GTP => 7,8-Dihydroneopterin 3'-triphosphate. GTP + H2O <=> 7,8-Dihydroneopterin 3'-triphosphate + Formate (R00424, EC 3.5.4.16). Catalysed by GTP cyclohydrolase IA: folE (ACPDZI_07865).
* 4-Methyl-5-(2-phosphooxyethyl)thiazole + 4-Amino-5-hydroxymethyl-2-methylpyrimidine diphosphate => Thiamin monophosphate. 4-Amino-5-hydroxymethyl-2-methylpyrimidine diphosphate + 4-Methyl-5-(2-phosphooxyethyl)thiazole <=> Diphosphate + Thiamin monophosphate (R03223, EC 2.5.1.3). Catalysed by hydroxymethylpyrimidine kinase / phosphomethylpyrimidine kinase / thiamine-phosphate diphosphorylase: thiE.
* NAD+ => NADP+. ATP + NAD+ <=> ADP + NADP+ (R00104, EC 2.7.1.23). Catalysed by NAD+ kinase: nadK (ACPDZI_15255).
* Dihydrofolate <=> Folate. Dihydrofolate + NAD+ <=> Folate + NADH + H+ (R02235, EC 1.5.1.3). Catalysed by dihydrofolate reductase: folA.
* Folate => Tetrahydrofolate. Tetrahydrofolate + 2 NAD+ <=> Folate + 2 NADH + 2 H+ (R00937, EC 1.5.1.3). Catalysed by dihydrofolate reductase: folA.
* Folate => Tetrahydrofolate. Tetrahydrofolate + 2 NADP+ <=> Folate + 2 NADPH + 2 H+ (R00940, EC 1.5.1.3). Catalysed by dihydrofolate reductase: folA.
* Dihydrofolate <=> Folate. Dihydrofolate + NADP+ <=> Folate + NADPH + H+ (R02236, EC 1.5.1.3). Catalysed by dihydrofolate reductase: folA.
* UDP-glucuronate <=> UDP-D-galacturonate (R01385, EC 5.1.3.6). Catalysed by UDP-glucuronate 4-epimerase: ACPDZI_04650.
* 4-Amino-5-hydroxymethyl-2-methylpyrimidine => 4-Amino-2-methyl-5-(phosphooxymethyl)pyrimidine. ATP + 4-Amino-5-hydroxymethyl-2-methylpyrimidine <=> ADP + 4-Amino-2-methyl-5-(phosphooxymethyl)pyrimidine (R03471, EC 2.7.1.49). Catalysed by hydroxymethylpyrimidine kinase / phosphomethylpyrimidine kinase / thiamine-phosphate diphosphorylase: thiE.
* Enzyme N6-(dihydrolipoyl)lysine <=> Enzyme N6-(lipoyl)lysine. Enzyme N6-(dihydrolipoyl)lysine + NAD+ <=> Enzyme N6-(lipoyl)lysine + NADH + H+ (R07618, EC 1.8.1.4). Catalysed by dihydrolipoyl dehydrogenase: lpdA (ACPDZI_19900).
* Pyridoxal <=> Pyridoxal phosphate. ATP + Pyridoxal <=> ADP + Pyridoxal phosphate (R00174, EC 2.7.1.35). Catalysed by pyridoxine kinase: pdxY (ACPDZI_11945).
* L-Methionine => S-Adenosyl-L-methionine. Orthophosphate + Diphosphate + S-Adenosyl-L-methionine <=> ATP + L-Methionine + H2O (R00177, EC 2.5.1.6). Catalysed by S-adenosylmethionine synthetase: metK (ACPDZI_16030).
* Nicotinate => Nicotinate D-ribonucleotide. Nicotinate D-ribonucleotide + Diphosphate + ADP + Orthophosphate <=> Nicotinate + 5-Phospho-alpha-D-ribose 1-diphosphate + ATP + H2O + H+ (R01724, EC 6.3.4.21). Catalysed by nicotinate phosphoribosyltransferase: pncB (ACPDZI_21930).
* Pyridoxine <=> Pyridoxine phosphate. ATP + Pyridoxine <=> ADP + Pyridoxine phosphate (R01909, EC 2.7.1.35). Catalysed by pyridoxine kinase: pdxY.
* 7,8-Dihydrobiopterin => Tetrahydrobiopterin. Tetrahydrobiopterin + NADP+ <=> 7,8-Dihydrobiopterin + NADPH + H+ (R11765, EC 1.5.1.3). Catalysed by dihydrofolate reductase: folA.

The pathway described above: Biosynthesis of cofactors - Aeromonas oralensis
KEGG pathway aoj01240
Class: Pathway map

[Modules complete in this genome]
* Adenine ribonucleotide biosynthesis, IMP => ADP,ATP (M00049)
* Pyrimidine ribonucleotide biosynthesis, UMP => UDP/UTP,CDP/CTP (M00052)
* Menaquinone biosynthesis, chorismate (+ polyprenyl-PP) => menaquinol (M00116)
* Ubiquinone biosynthesis, prokaryotes, chorismate (+ polyprenyl-PP) => ubiquinol (M00117)
* Glutathione biosynthesis, glutamate => glutathione (M00118)
* Coenzyme A biosynthesis, pantothenate => CoA (M00120)
* Heme biosynthesis, plants and bacteria, glutamate => heme (M00121)
* Biotin biosynthesis, pimeloyl-ACP/CoA => biotin (M00123)
